Drug metabolism - other enzymes in an organism or community that the file does not name
Subsystem of CoolingWater_MM_SEED_model (rprops/Ramlibacter--CW), a genome-scale metabolic model of an organism or community that the file does not name. It holds 5 reactions and 9 genes.
The model file names no subsystems; reactions are grouped by the subsystem or pathway that their identifiers have in BiGG, VMH, KEGG or MetaCyc, so a group may be only a fragment of its pathway.

1. 5 6 dihydro 5 fluorouracil amidohydrolase c1, EC 3.5.2.2
   H2O + 5-Fluorodihydrouracil ⇌ H+ + 2-Fluoro-3-ureidopropionic acid  (cytosol_1)
   Genes: Ga0182881_111610 or Ga0182881_111915 or Ga0182881_105515 or Ga0182881_104710 or Ga0182881_110757

2. 5 fluorouridine monophosphate diphosphate phospho alpha D ribosyl transferase c1, EC 2.4.2.10
   PRPP + 5-FU ⇌ PPi + 5-Fluorouridine monophosphate  (cytosol_1)
   Genes: Ga0182881_111914

3. 5 6 dihydro 5 fluorouracil amidohydrolase c2, EC 3.5.2.2
   H2O + 5-Fluorodihydrouracil ⇌ H+ + 2-Fluoro-3-ureidopropionic acid  (cytosol_2)
   Genes: Ga0182890_106298

4. 5 fluorouridine monophosphate diphosphate phospho alpha D ribosyl transferase c3, EC 2.4.2.10
   PRPP + 5-FU ⇌ PPi + 5-Fluorouridine monophosphate  (cytosol_3)
   Genes: Ga0182879_104949

5. 5 deoxy 5 fluorocytidine aminohydrolase c3, EC 3.5.4.5
   H2O + H+ + 5'-Deoxy-5-fluorocytidine ⇌ NH3 + Doxifluridine  (cytosol_3)
   Genes: Ga0182879_104799

Genes: Ga0182881_111610, Ga0182881_111915, Ga0182881_105515, Ga0182881_104710, Ga0182881_110757, Ga0182881_111914, Ga0182890_106298, Ga0182879_104949, Ga0182879_104799